One subsystem of Lactobacillus crispatus strain VMC7 (Tjmoutinho/Lactobacillus), a genome-scale metabolic model of Lactobacillus crispatus: 3 reactions and 2 genes.
The model file names no subsystems; reactions are grouped by the subsystem or pathway that their identifiers have in BiGG, VMH, KEGG or MetaCyc, so a group may be only a fragment of its pathway.

1. GTP 7,8-8,9-dihydrolase, EC 3.5.4.16
   H2O + GTP -> Formate + H+ + 7,8-Dihydroneopterin 3'-triphosphate  (cytosol)
   Genes: 47770__SBML_DOT SBML_DOT__peg_._1694

2. 1,4-dihydroxy-2-naphthoate octaprenyltransferase, EC 2.5.1.74
   1-4-Dihydroxy-2-naphthoate + Farnesylfarnesylgeraniol -> CO2 + PPi + 2-Demethylmenaquinol 8  (cytosol)

3. S-adenosylmethione:2-demthylmenaquinole methyltransferase (menaquinone 8), EC 2.1.1.163
   S-Adenosyl-L-methionine + 2-Demethylmenaquinol 8 -> S-Adenosyl-homocysteine + H+ + Menaquinol 8  (cytosol)

Genes: 47770__SBML_DOT, SBML_DOT__peg_._1694

Subsystem: superpathway of chorismate metabolism